Alanine and Aspartate Metabolism in an organism or community that the file does not name
Subsystem of JX_bin_8_pep (JianfengLiu1/Biohydrogen_GEMs_iMeta), a genome-scale metabolic model of an organism or community that the file does not name. It holds 6 reactions and 7 genes.
The model file names no subsystems; reactions are grouped by the subsystem or pathway that their identifiers have in BiGG, VMH, KEGG or MetaCyc, so a group may be only a fragment of its pathway.

1. Alanine racemase, EC 5.1.1.1
   L-Alanine <-> D-Alanine  (cytosol)
   Genes: JX_bin_8_GM000090 or JX_bin_8_GM001251

2. L-asparaginase, EC 3.5.1.1, 3.5.1.38, 3.5.5.4
   L-Asparagine + H2O -> L-Aspartate + Ammonium  (cytosol)
   Genes: JX_bin_8_GM001488

3. L-aspartate oxidase, EC 1.4.3.16, 1.4.3.2
   L-Aspartate + H2O + O2 -> Hydrogen peroxide + Ammonium + Oxaloacetate  (cytosol)
   Genes: JX_bin_8_GM000889

4. Aspartate transaminase, EC 2.6.1.1
   2-Oxoglutarate + L-Aspartate <-> L-Glutamate + Oxaloacetate  (cytosol)
   Genes: JX_bin_8_GM000306 or JX_bin_8_GM001757

5. E L-alanine-alpha-keto acid aminotransferase, EC 2.6.1.12
   L-Alanine + Oxaloacetate <-> L-Aspartate + Pyruvate  (cytosol)
   Genes: JX_bin_8_GM000786

6. Asparagine synthetase
   L-Aspartate + ATP + Ammonia -> ADP + L-Asparagine + Phosphate  (cytosol)

Genes: JX_bin_8_GM000090, JX_bin_8_GM001251, JX_bin_8_GM001488, JX_bin_8_GM000889, JX_bin_8_GM000306, JX_bin_8_GM001757, JX_bin_8_GM000786